Glyoxylate and dicarboxylate metabolism in an organism or community that the file does not name
Subsystem of SRR9220595.asm1 (Gibbons-Lab/2021_microbiome_course_data), a genome-scale metabolic model of an organism or community that the file does not name. It holds 5 reactions and 12 genes.
The model file names no subsystems; reactions are grouped by the subsystem or pathway that their identifiers have in BiGG, VMH, KEGG or MetaCyc, so a group may be only a fragment of its pathway.

- 4 Hydroxy 2 oxoglutarate <=> Glyoxylate + Pyruvate in the cytosol. 2-dehydro-3-deoxy-phosphogluconate aldolase (EC 4.1.3.16, 4.1.3.42), encoded by k141_739_24 or k141_745_25.
- Glyoxylate + H2O + NAD+ => 2 H+ + NADH + Oxalate in the cytosol. Glyoxylate oxidase, encoded by k141_106_17.
- Glycolate + O2 => Glyoxylate + Hydrogen peroxide in the cytosol. Glycolate oxidase (EC 1.1.3.15), encoded by k141_429_120 or (k141_429_118 and k141_429_119) or (k141_429_118 and k141_429_119 and k141_429_120).
- (R)-3-Hydroxybutyryl-CoA <=> Crotonoyl-CoA + H2O in the cytosol. (3R)-3-Hydroxybutanoyl-CoA hydro-lyase (EC 4.2.1.55), encoded by k141_106_15 or k141_106_9 or k141_461_120 or k141_461_121.
- 2-Hydroxy-3-oxopropanoate + H+ + NADPH => (R)-Glycerate + NADP+ in the cytosol. Tartronate semialdehyde reductase (NADP), encoded by k141_139_155 or k141_223_40.